One subsystem of B_bin.31 (SizheQiu/OralMicroIX), a genome-scale metabolic model of an organism or community that the file does not name: 4 reactions and 3 genes.
The model file names no subsystems; reactions are grouped by the subsystem or pathway that their identifiers have in BiGG, VMH, KEGG or MetaCyc, so a group may be only a fragment of its pathway.

1. Galactose-6-phosphate isomerase
   D-Galactose 6-phosphate ⇌ D-Tagatose 6-phosphate  (cytosol)
   Genes: k141_3015454_length_8793_cov_12_8004_1
   MetaNetX MNXR99928

2. CT6PT
   CTP + D-Tagatose 6-phosphate → CDP + H+ + D-Tagatose 1,6-biphosphate  (cytosol)
   Genes: k141_1206282_length_1061_cov_6_4022_1

3. UT6PT
   D-Tagatose 6-phosphate + UTP → H+ + D-Tagatose 1,6-biphosphate + UDP  (cytosol)
   Genes: k141_1206282_length_1061_cov_6_4022_1

4. Galactose 1 phosphate uridylyltransferase, EC 2.7.7.10, 2.7.7.64
   Alpha-D-Galactose 1-phosphate + H+ + UTP ⇌ Diphosphate + UDPgalactose  (cytosol)
   Genes: k141_2887670_length_19708_cov_14_9843_2
   Rhea 14209, 14210; KEGG R00502; MetaNetX MNXR100014

Subsystem: Galactose metabolism